Lactobacillus taiwanensis strain 107d (Tjmoutinho/Lactobacillus): Tryptophan metabolism
Organism: Lactobacillus taiwanensis
5 reactions and 2 genes.
The model file names no subsystems; reactions are grouped by the subsystem or pathway that their identifiers have in BiGG, VMH, KEGG or MetaCyc, so a group may be only a fragment of its pathway.

1. 5-Hydroxykynurenamine decarboxy-lyase, EC 4.1.1.28
   CO2 + 5-Hydroxykynurenamine <-> H+ + 5-Hydroxykynurenine  (cytosol)
   Genes: 508451_._23_._peg_._395

2. L-Tryptophan decarboxy-lyase, EC 4.1.1.105, 4.1.1.28
   L-Tryptophan + H+ -> CO2 + Tryptamine  (cytosol)
   Genes: 508451_._23_._peg_._395

3. rxn03366, EC 1.2.1.-
   H2O + NADP + 5-(2'-Formylethyl)-4,6-dihydroxypicolinate <-> NADPH + 2 H+ + 5-(2'-Carboxyethyl)-4,6-dihydroxypicolinate  (cytosol)
   Genes: 508451_._23_._peg_._1965

4. rxn03365, EC 1.2.1.-
   H2O + NAD + 5-(2'-Formylethyl)-4,6-dihydroxypicolinate <-> NADH + 2 H+ + 5-(2'-Carboxyethyl)-4,6-dihydroxypicolinate  (cytosol)
   Genes: 508451_._23_._peg_._1965

5. 5-Hydroxy-L-tryptophan decarboxy-lyase, EC 4.1.1.28
   H+ + 5-Hydroxy-L-tryptophan <-> CO2 + Serotonin  (cytosol)
   Genes: 508451_._23_._peg_._395

Genes: 508451_._23_._peg_._395, 508451_._23_._peg_._1965